One subsystem of AGORA2 Salmonella enterica subsp enterica serovar Newport str CVM 19470, a genome-scale metabolic model of Salmonella enterica subsp enterica serovar Newport str CVM 19470, version 2.01: 3 reactions and 2 genes.

- 6,7-dihydrobiopterin + H+ + NADH => NAD+ + 5,6,7,8-tetrahydrobiopterin in the cytosol. 6, 7-Dihydropteridine Reductase (EC 1.5.1.34), encoded by SEEN470_RS44970.
- GTP + H2O => 7,8-dihydroneopterin 3-triphosphate(4-) + Formate + H+ in the cytosol. GTP Cyclohydrolase I (EC 3.5.4.16), encoded by 858312.3.1235_1.peg.
- 6,7-dihydrobiopterin + H+ + NADPH => NADP+ + 5,6,7,8-tetrahydrobiopterin in the cytosol. NADPH:6, 7-Dihydropteridine Oxidoreductase Ec:1.5.1.34, encoded by SEEN470_RS44970.

Genes: SEEN470_RS44970, 858312.3.1235_1.peg

Subsystem: Tetrahydrobiopterin metabolism